Amino sugar and nucleotide sugar metabolism in Chlamydia pneumoniae AR39
Subsystem of Chlamydophila_pneumoniae_AR39_SEED_model (yw595/SEED), a genome-scale metabolic model of Chlamydia pneumoniae AR39. It holds 3 reactions and 4 genes.
The model file names no subsystems; reactions are grouped by the subsystem or pathway that their identifiers have in BiGG, VMH, KEGG or MetaCyc, so a group may be only a fragment of its pathway.

- UTP + N-Acetyl-D-glucosamine1-phosphate ⇌ PPi + UDP-N-acetylglucosamine in the cytosol. UTP:N-acetyl-alpha-D-glucosamine-1-phosphate uridylyltransferase (EC 2.7.7.23), encoded by (peg.1081) or (peg.977).
- UDP-N-acetylglucosamine + Phosphoenolpyruvate ⇌ Phosphate + H+ + UDP-N-acetylglucosamine enolpyruvate in the cytosol. Phosphoenolpyruvate:UDP-N-acetyl-D-glucosamine (EC 2.5.1.7), encoded by peg.173.
- NADPH + H+ + UDP-N-acetylglucosamine enolpyruvate → NADP + UDP-MurNAc in the cytosol. UDP-N-acetylmuramate:NADP+ oxidoreductase (EC 1.1.1.158, 1.3.1.98), encoded by peg.834.